Shigellosis - Escherichia coli B REL606
KEGG pathway ebr05131
Organism: Escherichia coli B REL606 (Prokaryotes > Bacteria > Enterobacteria > Escherichia)
The steps and any description are KEGG's general ones. This genome's genes are matched to them by orthology.
Class: Human Diseases > Infectious disease: bacterial

Shigellosis, or bacillary dysentery, is an intestinal infection caused by Shigella, a genus of enterobacteria. Shigella are potential food-borne pathogens that are capable of colonizing the intestinal epithelium by exploiting epithelial-cell functions and circumventing the host innate immune response. During basolateral entry into the host-cell cytoplasm, Shigella deliver a subset of effectors into the host cells through the type III secretion system. The effectors induce membrane ruffling through the stimulation of the Rac1-WAVE-Arp2/3 pathway, enabling bacterial entry into the epithelial cells. During multiplication within the cells, Shigella secrete another subset of effectors. VirG induces actin polymerization at one pole of the bacteria, allowing the bacteria to spread intracellularly and to infect adjacent cells. OspF, OspG and IpaH(9.8) downregulate the production of proinflammatory cytokines such as IL-8, helping bacteria circumvent the innate immune response.

[Genes]
* yadN (ECB_00140): predicted fimbrial-like adhesin protein [K07345]
* ycbQ (ECB_00942): predicted fimbrial-like adhesin protein [K07345]
* ycbU (ECB_00946): predicted fimbrial-like adhesin protein [K07345]
* yneL (ECB_01468): predicted transcriptional regulator [K07345]
* yraH (ECB_03009): predicted fimbrial-like adhesin protein [K07345]
* fimA (ECB_04183): major type 1 subunit fimbrin (pilin) [K07345]
